Transport in Yoonia vestfoldensis
Subsystem of Yoonia_vestfoldensis (zimmermann-kogadeeva-group/Practical_Metabolic_modelling), a genome-scale metabolic model of Yoonia vestfoldensis. It holds 97 reactions and 85 genes.
The model file names no subsystems; reactions are grouped by the subsystem or pathway that their identifiers have in BiGG, VMH, KEGG or MetaCyc, so a group may be only a fragment of its pathway.

- 3 AMP [extracellular space] + H+ [extracellular space] -> 3 AMP [cytosol] + H+ [cytosol]. 3  AMP transport inout via proton symport, no gene assigned.
- 3 CMP [extracellular space] + H+ [extracellular space] -> 3 CMP [cytosol] + H+ [cytosol]. 3  CMP transport in via proton symport, no gene assigned.
- 3 UMP [extracellular space] + H+ [extracellular space] -> 3 UMP [cytosol] + H+ [cytosol]. 3  UMP transport in via proton symport, no gene assigned.
- Trans 4 Hydroxy L proline [extracellular space] <-> Trans 4 Hydroxy L proline [cytosol]. Trans-4-Hydroxy-L-proline transport (transport mechanism unknown - evidence from biolog data), no gene assigned.
- N-Acetyl-D-glucosamine [extracellular space] + Phosphoenolpyruvate [cytosol] -> N-Acetyl-D-glucosamine 6-phosphate [cytosol] + Pyruvate [cytosol]. N-Acetyl-D-glucosamine transport via PEP:Pyr PTS, encoded by 314232_SAMN02436109_GCA_000152785_01632.
- D-Galactose [extracellular space] + Phosphoenolpyruvate [cytosol] <-> D-Galactose 6-phosphate [cytosol] + Pyruvate [cytosol]. Galactose transport via PTS, encoded by 314232_SAMN02436109_GCA_000152785_01632.
- L-Alanine [extracellular space] + ATP [cytosol] + H2O [cytosol] -> ADP [cytosol] + L-Alanine [cytosol] + H+ [cytosol] + Phosphate [cytosol]. L-alanine transport via ABC system, encoded by 314232_SAMN02436109_GCA_000152785_02504 or 314232_SAMN02436109_GCA_000152785_02505 or (314232_SAMN02436109_GCA_000152785_00154 and 314232_SAMN02436109_GCA_000152785_01551 and 314232_SAMN02436109_GCA_000152785_02048 and 314232_SAMN02436109_GCA_000152785_02053).
- Arbutin 6-phosphate [extracellular space] <-> Arbutin 6-phosphate [cytosol]. ARBT6Pt, no gene assigned.
- Arbutin [extracellular space] + Phosphoenolpyruvate [cytosol] -> Arbutin 6-phosphate [cytosol] + Pyruvate [cytosol]. Arbutin transport via PEPPyr PTS, encoded by 314232_SAMN02436109_GCA_000152785_01632.
- L-Arabinose [extracellular space] + ATP [cytosol] + H2O [cytosol] -> ADP [cytosol] + L-Arabinose [cytosol] + H+ [cytosol] + Phosphate [cytosol]. L-arabinose transport via ABC system (EC 3.6.3.17), encoded by 314232_SAMN02436109_GCA_000152785_02182.
- L-Aspartate [extracellular space] + ATP [cytosol] + H2O [cytosol] -> ADP [cytosol] + L-Aspartate [cytosol] + H+ [cytosol] + Phosphate [cytosol]. L-aspartate transport via ABC system (EC 3.6.3.21), encoded by 314232_SAMN02436109_GCA_000152785_02504 or 314232_SAMN02436109_GCA_000152785_02505 or (314232_SAMN02436109_GCA_000152785_02504 and 314232_SAMN02436109_GCA_000152785_02505).
- ATP [cytosol] + Butanesulfonate [extracellular space] + H2O [cytosol] -> ADP [cytosol] + Butanesulfonate [cytosol] + H+ [cytosol] + Phosphate [cytosol]. Butanesulfonate transport via ABC system, encoded by 314232_SAMN02436109_GCA_000152785_00140 and 314232_SAMN02436109_GCA_000152785_02096.
- 2 Ferrocytochrome c C42H53FeN8O6S2 [cytosol] + Hydrogen peroxide [periplasm] -> 2 Ferricytochrome c C42H52FeN8O6S2 [cytosol] + 2 H2O [periplasm]. Cytochrome c peroxidase, encoded by 314232_SAMN02436109_GCA_000152785_01368.
- ATP [cytosol] + Choline [extracellular space] + H2O [cytosol] -> ADP [cytosol] + Choline [cytosol] + H+ [cytosol] + Phosphate [cytosol]. Choline transport via ABC system, encoded by 314232_SAMN02436109_GCA_000152785_02111.
- ATP [cytosol] + Co2+ [extracellular space] + H2O [cytosol] -> ADP [cytosol] + Co2+ [cytosol] + H+ [cytosol] + Phosphate [cytosol]. Cobalt transport via ABC system, encoded by 314232_SAMN02436109_GCA_000152785_01051.
- ATP [cytosol] + L-Cysteine [extracellular space] + H2O [cytosol] -> ADP [cytosol] + L-Cysteine [cytosol] + H+ [cytosol] + Phosphate [cytosol]. L-cysteine transport via ABC system (EC 3.6.3.21), encoded by 314232_SAMN02436109_GCA_000152785_02504 or 314232_SAMN02436109_GCA_000152785_02505 or 314232_SAMN02436109_GCA_000152785_02826.
- Chloride [extracellular space] <-> Chloride [cytosol]. Major Facilitator(MFS) TCDB:2.A.1.14.6, encoded by 314232_SAMN02436109_GCA_000152785_01411.
- Dextrin [extracellular space] + H+ [extracellular space] -> Dextrin [cytosol] + H+ [cytosol]. Dextrin transport in via proton symport, no gene assigned.
- Ala L asp L [extracellular space] + ATP [cytosol] + H2O [cytosol] -> ADP [cytosol] + Ala L asp L [cytosol] + H+ [cytosol] + Phosphate [cytosol]. Dipeptide transport via ABC system  ala asp, encoded by 314232_SAMN02436109_GCA_000152785_01249 and 314232_SAMN02436109_GCA_000152785_01250.
- ATP [cytosol] + Gly glu L [extracellular space] + H2O [cytosol] -> ADP [cytosol] + Gly glu L [cytosol] + H+ [cytosol] + Phosphate [cytosol]. Dipeptide transport via ABC system  gly glu, encoded by 314232_SAMN02436109_GCA_000152785_01249 and 314232_SAMN02436109_GCA_000152785_01250.
- ATP [cytosol] + H2O [cytosol] + Met L ala L C8H16N2O3S [extracellular space] -> ADP [cytosol] + H+ [cytosol] + Met L ala L C8H16N2O3S [cytosol] + Phosphate [cytosol]. Dipeptide transport via ABC system  met ala, encoded by 314232_SAMN02436109_GCA_000152785_01249 and 314232_SAMN02436109_GCA_000152785_01250.
- ATP [cytosol] + Gly asp L [extracellular space] + H2O [cytosol] -> ADP [cytosol] + Gly asp L [cytosol] + H+ [cytosol] + Phosphate [cytosol]. Dipeptide transport via ABC system  gly asp, encoded by 314232_SAMN02436109_GCA_000152785_01249 and 314232_SAMN02436109_GCA_000152785_01250.
- ATP [cytosol] + Gly pro L C7H12N2O3 [extracellular space] + H2O [cytosol] -> ADP [cytosol] + Gly pro L C7H12N2O3 [cytosol] + H+ [cytosol] + Phosphate [cytosol]. Dipeptide transport via ABC system  gly pro L, encoded by 314232_SAMN02436109_GCA_000152785_01249 and 314232_SAMN02436109_GCA_000152785_01250.
- ATP [cytosol] + Cys Gly [extracellular space] + H2O [cytosol] -> ADP [cytosol] + Cys Gly [cytosol] + H+ [cytosol] + Phosphate [cytosol]. Dipeptide transport via ABC system  cgly, encoded by 314232_SAMN02436109_GCA_000152785_01249 and 314232_SAMN02436109_GCA_000152785_01250.
- Ala L glu L [extracellular space] + ATP [cytosol] + H2O [cytosol] -> ADP [cytosol] + Ala L glu L [cytosol] + H+ [cytosol] + Phosphate [cytosol]. Dipeptide transport via ABC system  ala glu, encoded by 314232_SAMN02436109_GCA_000152785_01249 and 314232_SAMN02436109_GCA_000152785_01250.
- ATP [cytosol] + Gly asn L [extracellular space] + H2O [cytosol] -> ADP [cytosol] + Gly asn L [cytosol] + H+ [cytosol] + Phosphate [cytosol]. Dipeptide transport via ABC system  gly asn, encoded by 314232_SAMN02436109_GCA_000152785_01249 and 314232_SAMN02436109_GCA_000152785_01250.
- 1-deoxy-D-xylulose [extracellular space] <-> 1-deoxy-D-xylulose [periplasm]. 1-deoxy-d-xyluose transport, no gene assigned.
- ATP [cytosol] + Ethanesulfonate [extracellular space] + H2O [cytosol] -> ADP [cytosol] + Ethanesulfonate [cytosol] + H+ [cytosol] + Phosphate [cytosol]. Ethanesulfonate transport via ABC system, encoded by 314232_SAMN02436109_GCA_000152785_00140 and 314232_SAMN02436109_GCA_000152785_02096.
- ATP [cytosol] + Fe2+ [extracellular space] + H2O [cytosol] -> ADP [cytosol] + Fe2+ [cytosol] + H+ [cytosol] + Phosphate [cytosol]. Iron (II) transport via ABC system, encoded by 314232_SAMN02436109_GCA_000152785_01165.
- ATP [cytosol] + Iron (Fe3+) [extracellular space] + H2O [cytosol] -> ADP [cytosol] + Iron (Fe3+) [cytosol] + H+ [cytosol] + Phosphate [cytosol]. Iron (III) transport via ABC system (EC 3.6.3.30), encoded by 314232_SAMN02436109_GCA_000152785_00889 and 314232_SAMN02436109_GCA_000152785_02416.
- D-Fructose [extracellular space] + Phosphoenolpyruvate [cytosol] -> D-Fructose 1-phosphate [cytosol] + Pyruvate [cytosol]. D-fructose transport via PEP:Pyr PTS, encoded by 314232_SAMN02436109_GCA_000152785_01632 or 314232_SAMN02436109_GCA_000152785_02588 or (314232_SAMN02436109_GCA_000152785_01632 and 314232_SAMN02436109_GCA_000152785_02271).
- D-Galactonate [extracellular space] + H+ [extracellular space] -> D-Galactonate [cytosol] + H+ [cytosol]. D-galactonate transport via proton symport, reversible, no gene assigned.
- Galactitol [extracellular space] + Phosphoenolpyruvate [cytosol] -> Galactitol 1-phosphate [cytosol] + Pyruvate [cytosol]. Galactitol transport via PEP:Pyr PTS, encoded by 314232_SAMN02436109_GCA_000152785_01632.
- ATP [cytosol] + D-Galactose [extracellular space] + H2O [cytosol] -> ADP [cytosol] + D-Galactose [cytosol] + H+ [cytosol] + Phosphate [cytosol]. D-galactose transport via ABC system (EC 3.6.3.17), encoded by 314232_SAMN02436109_GCA_000152785_00452.
- D-Glucosamine [extracellular space] + Phosphoenolpyruvate [cytosol] -> D-Glucosamine 6-phosphate [cytosol] + Pyruvate [cytosol]. D-glucosamine transport via PEP:Pyr PTS, encoded by 314232_SAMN02436109_GCA_000152785_01632.
- ATP [cytosol] + D-Glucose [extracellular space] + H2O [cytosol] -> ADP [cytosol] + D-Glucose [cytosol] + H+ [cytosol] + Phosphate [cytosol]. D-glucose transport via ABC system (EC 3.6.3.17), encoded by 314232_SAMN02436109_GCA_000152785_02182 or (314232_SAMN02436109_GCA_000152785_00108 and 314232_SAMN02436109_GCA_000152785_00111).
- D-Glucose [extracellular space] + Phosphoenolpyruvate [cytosol] -> D-Glucose 6-phosphate [cytosol] + Pyruvate [cytosol]. D-glucose transport via PEP:Pyr PTS, encoded by 314232_SAMN02436109_GCA_000152785_01632.
- ATP [cytosol] + L-Glutamine [extracellular space] + H2O [cytosol] -> ADP [cytosol] + L-Glutamine [cytosol] + H+ [cytosol] + Phosphate [cytosol]. L-glutamine transport via ABC system (EC 3.6.3.21), encoded by 314232_SAMN02436109_GCA_000152785_01753 or 314232_SAMN02436109_GCA_000152785_02504 or 314232_SAMN02436109_GCA_000152785_02505 or 314232_SAMN02436109_GCA_000152785_02826.
- ATP [cytosol] + L-Glutamate [extracellular space] + H2O [cytosol] -> ADP [cytosol] + L-Glutamate [cytosol] + H+ [cytosol] + Phosphate [cytosol]. L-glutamate transport via ABC system (EC 3.6.3.21), encoded by 314232_SAMN02436109_GCA_000152785_02504 or 314232_SAMN02436109_GCA_000152785_02505 or (314232_SAMN02436109_GCA_000152785_02504 and 314232_SAMN02436109_GCA_000152785_02505).
- Glycine betaine [extracellular space] + H+ [extracellular space] -> Glycine betaine [cytosol] + H+ [cytosol]. Glycine betaine transport via proton symport, reversible, encoded by 314232_SAMN02436109_GCA_000152785_02156.
- ATP [cytosol] + Glycerol 3-phosphate [extracellular space] + H2O [cytosol] -> ADP [cytosol] + Glycerol 3-phosphate [cytosol] + H+ [cytosol] + Phosphate [cytosol]. Sn-Glycerol 3-phosphate transport via ABC system (EC 3.6.3.20), encoded by 314232_SAMN02436109_GCA_000152785_02181 or (314232_SAMN02436109_GCA_000152785_00108 and 314232_SAMN02436109_GCA_000152785_00111).
- ATP [cytosol] + Glycine [periplasm] + H2O [cytosol] -> ADP [cytosol] + Glycine [cytosol] + H+ [cytosol] + Phosphate [cytosol]. Glycine transport via ABC system, encoded by (314232_SAMN02436109_GCA_000152785_02650 and 314232_SAMN02436109_GCA_000152785_02651 and 314232_SAMN02436109_GCA_000152785_02652 and 314232_SAMN02436109_GCA_000152785_02653) or (314232_SAMN02436109_GCA_000152785_00952 and 314232_SAMN02436109_GCA_000152785_00953 and 314232_SAMN02436109_GCA_000152785_00954 and 314232_SAMN02436109_GCA_000152785_00955 and 314232_SAMN02436109_GCA_000152785_00956).
- ATP [cytosol] + Reduced glutathione [extracellular space] + H2O [cytosol] -> ADP [cytosol] + Reduced glutathione [cytosol] + H+ [cytosol] + Phosphate [cytosol]. Glutathione transport, encoded by 314232_SAMN02436109_GCA_000152785_00789 or 314232_SAMN02436109_GCA_000152785_00791 or 314232_SAMN02436109_GCA_000152785_02504 or 314232_SAMN02436109_GCA_000152785_02826.
- Hydrogen sulfide [cytosol] <-> Hydrogen sulfide [extracellular space]. H2s transport (diffusion), spontaneous (no gene).
- ATP [cytosol] + H2O [cytosol] + Protoheme [extracellular space] -> ADP [cytosol] + H+ [cytosol] + Protoheme [cytosol] + Phosphate [cytosol]. Heme transport via ABC system (EC 3.6.3.41), encoded by 314232_SAMN02436109_GCA_000152785_01158.
- ATP [cytosol] + H2O [cytosol] + Hexanesulfonate [extracellular space] -> ADP [cytosol] + H+ [cytosol] + Hexanesulfonate [cytosol] + Phosphate [cytosol]. Hexanesulfonate transport via ABC system, encoded by 314232_SAMN02436109_GCA_000152785_00140 and 314232_SAMN02436109_GCA_000152785_02096.
- ATP [cytosol] + H2O [cytosol] + L-Histidine [extracellular space] -> ADP [cytosol] + H+ [cytosol] + L-Histidine [cytosol] + Phosphate [cytosol]. L-histidine transport via ABC system (EC 3.6.3.21), encoded by 314232_SAMN02436109_GCA_000152785_00190 or 314232_SAMN02436109_GCA_000152785_00191 or 314232_SAMN02436109_GCA_000152785_01479 or 314232_SAMN02436109_GCA_000152785_02504 or 314232_SAMN02436109_GCA_000152785_02505.
- ATP [cytosol] + H2O [cytosol] + L-Isoleucine [extracellular space] -> ADP [cytosol] + H+ [cytosol] + L-Isoleucine [cytosol] + Phosphate [cytosol]. L-isoleucine transport via ABC system, encoded by 314232_SAMN02436109_GCA_000152785_02504 or 314232_SAMN02436109_GCA_000152785_02505 or (314232_SAMN02436109_GCA_000152785_00154 and 314232_SAMN02436109_GCA_000152785_01551 and 314232_SAMN02436109_GCA_000152785_02048 and 314232_SAMN02436109_GCA_000152785_02053).
- ATP [cytosol] + H2O [cytosol] + Myo-Inositol [extracellular space] -> ADP [cytosol] + H+ [cytosol] + Myo-Inositol [cytosol] + Phosphate [cytosol]. Inositol transport in via ABC transport, encoded by 314232_SAMN02436109_GCA_000152785_02157.
- ATP [cytosol] + H2O [cytosol] + Isethionate [extracellular space] -> ADP [cytosol] + H+ [cytosol] + Isethionate [cytosol] + Phosphate [cytosol]. Isethionate transport via ABC system, encoded by 314232_SAMN02436109_GCA_000152785_00140 and 314232_SAMN02436109_GCA_000152785_02096.
- Potassium [extracellular space] <-> Potassium [cytosol]. Potassium transport via uniport (facilitated diffusion), encoded by 314232_SAMN02436109_GCA_000152785_01586.
- L-Cysteate [extracellular space] + ATP [cytosol] + H2O [cytosol] -> L-Cysteate [cytosol] + ADP [cytosol] + H+ [cytosol] + Phosphate [cytosol]. Cysteate transport via ABC system, encoded by 314232_SAMN02436109_GCA_000152785_00140 and 314232_SAMN02436109_GCA_000152785_02096.
- ATP [cytosol] + H2O [cytosol] + L-Leucine [extracellular space] -> ADP [cytosol] + H+ [cytosol] + L-Leucine [cytosol] + Phosphate [cytosol]. L-leucine transport via ABC system, encoded by 314232_SAMN02436109_GCA_000152785_02504 or 314232_SAMN02436109_GCA_000152785_02505 or (314232_SAMN02436109_GCA_000152785_00154 and 314232_SAMN02436109_GCA_000152785_01551 and 314232_SAMN02436109_GCA_000152785_02048 and 314232_SAMN02436109_GCA_000152785_02053).
- H+ [extracellular space] + L-Lysine [cytosol] -> H+ [cytosol] + L-Lysine [extracellular space]. L lysine transport out via proton antiport reversible, encoded by 314232_SAMN02436109_GCA_000152785_00929.
- ATP [cytosol] + H2O [cytosol] + Maltoheptaose [extracellular space] -> ADP [cytosol] + H+ [cytosol] + Maltoheptaose [cytosol] + Phosphate [cytosol]. MALTHPabc, encoded by 314232_SAMN02436109_GCA_000152785_02182.
- ATP [cytosol] + H2O [cytosol] + Maltohexaose [extracellular space] -> ADP [cytosol] + H+ [cytosol] + Maltohexaose [cytosol] + Phosphate [cytosol]. Maltohexaose transport via ABC system, encoded by 314232_SAMN02436109_GCA_000152785_00649.
- ATP [cytosol] + H2O [cytosol] + Maltotriose [extracellular space] -> ADP [cytosol] + H+ [cytosol] + Maltotriose [cytosol] + Phosphate [cytosol]. Maltotriose transport via ABC system (EC 3.6.3), encoded by 314232_SAMN02436109_GCA_000152785_00649.
- ATP [cytosol] + H2O [cytosol] + Maltose [extracellular space] -> ADP [cytosol] + H+ [cytosol] + Maltose [cytosol] + Phosphate [cytosol]. Maltose transport via ABC system (EC 3.6.3.19), encoded by 314232_SAMN02436109_GCA_000152785_00649 or 314232_SAMN02436109_GCA_000152785_02182 or (314232_SAMN02436109_GCA_000152785_00108 and 314232_SAMN02436109_GCA_000152785_00111).
- D-Mannose [extracellular space] + Phosphoenolpyruvate [cytosol] -> D-Mannose 6-phosphate [cytosol] + Pyruvate [cytosol]. D-mannose transport via PEP:Pyr PTS, encoded by 314232_SAMN02436109_GCA_000152785_01632 or 314232_SAMN02436109_GCA_000152785_02588.
- ATP [cytosol] + H2O [cytosol] + D-Methionine [extracellular space] -> ADP [cytosol] + H+ [cytosol] + D-Methionine [cytosol] + Phosphate [cytosol]. D-methionine transport via ABC system, encoded by 314232_SAMN02436109_GCA_000152785_02826.
- ATP [cytosol] + H2O [cytosol] + L-Methionine [extracellular space] -> ADP [cytosol] + H+ [cytosol] + L-Methionine [cytosol] + Phosphate [cytosol]. L-methionine transport via ABC system, encoded by 314232_SAMN02436109_GCA_000152785_02504 or 314232_SAMN02436109_GCA_000152785_02505.
- D-Mannitol 1-phosphate [extracellular space] <-> D-Mannitol 1-phosphate [cytosol]. D-Mannitol 1-phosphate transport (transport mechanism unknown - evidence from biolog data), no gene assigned.
- D-Mannitol [extracellular space] + Phosphoenolpyruvate [cytosol] -> D-Mannitol 1-phosphate [cytosol] + Pyruvate [cytosol]. Mannitol transport via PEP:Pyr PTS, encoded by 314232_SAMN02436109_GCA_000152785_01632.
- ATP [cytosol] + H2O [cytosol] + Manganese [extracellular space] -> ADP [cytosol] + H+ [cytosol] + Manganese [cytosol] + Phosphate [cytosol]. Manganese transport via ABC system (EC 3.6.3.35), encoded by 314232_SAMN02436109_GCA_000152785_00560 or (314232_SAMN02436109_GCA_000152785_01588 and 314232_SAMN02436109_GCA_000152785_01589 and 314232_SAMN02436109_GCA_000152785_01590 and 314232_SAMN02436109_GCA_000152785_01591).
- ATP [cytosol] + H2O [cytosol] + Methanesulfonate [extracellular space] -> ADP [cytosol] + H+ [cytosol] + Methanesulfonate [cytosol] + Phosphate [cytosol]. Methanesulfonate transport via ABC system, encoded by 314232_SAMN02436109_GCA_000152785_00140 and 314232_SAMN02436109_GCA_000152785_02096.
- H+ [periplasm] + Ammonium [periplasm] -> H+ [cytosol] + Ammonium [cytosol]. Ammonia ireversible transport (periplasm), encoded by 314232_SAMN02436109_GCA_000152785_02742.
- ATP [cytosol] + H2O [cytosol] + Phosphate [extracellular space] -> ADP [cytosol] + H+ [cytosol] + 2 Phosphate [cytosol]. Phosphate transport via ABC system (EC 3.6.3.27), encoded by 314232_SAMN02436109_GCA_000152785_00257 or 314232_SAMN02436109_GCA_000152785_01904 or 314232_SAMN02436109_GCA_000152785_01907 or (314232_SAMN02436109_GCA_000152785_01904 and 314232_SAMN02436109_GCA_000152785_02281) or (314232_SAMN02436109_GCA_000152785_01904 and 314232_SAMN02436109_GCA_000152785_01905 and 314232_SAMN02436109_GCA_000152785_01906 and 314232_SAMN02436109_GCA_000152785_01907).
- Propanoyl phosphate [extracellular space] <-> Propanoyl phosphate [cytosol]. Propanoyl phosphate transport (transport mechanism unknown - evidence from biolog data), no gene assigned.
- ATP [cytosol] + H2O [cytosol] + Proline-histidine-glutamine tripeptide [extracellular space] -> ADP [cytosol] + H+ [cytosol] + Phosphate [cytosol] + Proline-histidine-glutamine tripeptide [cytosol]. Tripeptide Opp3 transport, encoded by 314232_SAMN02436109_GCA_000152785_00790.
- ATP [cytosol] + H2O [cytosol] + L-Proline [extracellular space] -> ADP [cytosol] + H+ [cytosol] + Phosphate [cytosol] + L-Proline [cytosol]. L-proline transport via ABC system, encoded by 314232_SAMN02436109_GCA_000152785_02504 or 314232_SAMN02436109_GCA_000152785_02505.
- ATP [cytosol] + H2O [cytosol] + Putrescine [extracellular space] -> ADP [cytosol] + H+ [cytosol] + Phosphate [cytosol] + Putrescine [cytosol]. Putrescine transport via ABC system (EC 3.6.3.31), encoded by 314232_SAMN02436109_GCA_000152785_00889 or 314232_SAMN02436109_GCA_000152785_01281 or 314232_SAMN02436109_GCA_000152785_02157 or 314232_SAMN02436109_GCA_000152785_02416 or (314232_SAMN02436109_GCA_000152785_00026 and 314232_SAMN02436109_GCA_000152785_00889) or (314232_SAMN02436109_GCA_000152785_00026 and 314232_SAMN02436109_GCA_000152785_02157) or (314232_SAMN02436109_GCA_000152785_00026 and 314232_SAMN02436109_GCA_000152785_00027 and 314232_SAMN02436109_GCA_000152785_00888) or (314232_SAMN02436109_GCA_000152785_00887 and 314232_SAMN02436109_GCA_000152785_00888 and 314232_SAMN02436109_GCA_000152785_02157) or (314232_SAMN02436109_GCA_000152785_00887 and 314232_SAMN02436109_GCA_000152785_00888 and 314232_SAMN02436109_GCA_000152785_00889 and 314232_SAMN02436109_GCA_000152785_02160).
- H+ [extracellular space] + Raffinose [extracellular space] -> H+ [cytosol] + Raffinose [cytosol]. Raffinose transport in via proton symport, no gene assigned.
- L-Rhamnose [extracellular space] <-> L-Rhamnose [cytosol]. L-Rhamnose transport (transport mechanism unknown - evidence from biolog data), no gene assigned.
- ATP [cytosol] + H2O [cytosol] + L-Rhamnose [extracellular space] -> ADP [cytosol] + H+ [cytosol] + Phosphate [cytosol] + L-Rhamnose [cytosol]. L-rhamnose transport (ATP-dependent), encoded by 314232_SAMN02436109_GCA_000152785_01248 and 314232_SAMN02436109_GCA_000152785_01249.
- ATP [cytosol] + H2O [cytosol] + Serine-glutamine-glycine tripeptide [extracellular space] -> ADP [cytosol] + H+ [cytosol] + Phosphate [cytosol] + Serine-glutamine-glycine tripeptide [cytosol]. Tripeptide transport, encoded by 314232_SAMN02436109_GCA_000152785_00790.
- ATP [cytosol] + H2O [cytosol] + L-Serine [periplasm] -> ADP [cytosol] + H+ [cytosol] + Phosphate [cytosol] + L-Serine [cytosol]. L-serine transport via ABC system (periplasm), encoded by 314232_SAMN02436109_GCA_000152785_00952 and 314232_SAMN02436109_GCA_000152785_00953 and 314232_SAMN02436109_GCA_000152785_00954 and 314232_SAMN02436109_GCA_000152785_00955 and 314232_SAMN02436109_GCA_000152785_00956.
- H+ [extracellular space] + Sulfate [extracellular space] -> H+ [cytosol] + Sulfate [cytosol]. Sulfate transport in via proton symport, encoded by 314232_SAMN02436109_GCA_000152785_02665.
- ATP [cytosol] + H2O [cytosol] + Spermidine [extracellular space] -> ADP [cytosol] + H+ [cytosol] + Phosphate [cytosol] + Spermidine [cytosol]. Spermidine transport via ABC system (EC 3.6.3.31), encoded by 314232_SAMN02436109_GCA_000152785_00027 or 314232_SAMN02436109_GCA_000152785_00888 or (314232_SAMN02436109_GCA_000152785_00026 and 314232_SAMN02436109_GCA_000152785_00889) or (314232_SAMN02436109_GCA_000152785_00026 and 314232_SAMN02436109_GCA_000152785_02157) or (314232_SAMN02436109_GCA_000152785_00887 and 314232_SAMN02436109_GCA_000152785_00888 and 314232_SAMN02436109_GCA_000152785_02157) or (314232_SAMN02436109_GCA_000152785_00887 and 314232_SAMN02436109_GCA_000152785_00888 and 314232_SAMN02436109_GCA_000152785_00889 and 314232_SAMN02436109_GCA_000152785_02160).
- ATP [cytosol] + H2O [cytosol] + Sucrose [periplasm] -> ADP [cytosol] + H+ [cytosol] + Phosphate [cytosol] + Sucrose [cytosol]. Sucrose ABC transporter (periplasm), encoded by 314232_SAMN02436109_GCA_000152785_00111 and 314232_SAMN02436109_GCA_000152785_00645 and 314232_SAMN02436109_GCA_000152785_00646 and 314232_SAMN02436109_GCA_000152785_00647.
- ATP [cytosol] + H2O [cytosol] + Sulfoacetate [extracellular space] -> ADP [cytosol] + H+ [cytosol] + Phosphate [cytosol] + Sulfoacetate [cytosol]. Sulfoacetate transport via ABC system, encoded by 314232_SAMN02436109_GCA_000152785_00140 and 314232_SAMN02436109_GCA_000152785_02096.
- ATP [cytosol] + H2O [cytosol] + Sulfate [extracellular space] -> ADP [cytosol] + H+ [cytosol] + Phosphate [cytosol] + Sulfate [cytosol]. Sulfate transport via ABC system (EC 3.6.3.25), encoded by 314232_SAMN02436109_GCA_000152785_02416 or (314232_SAMN02436109_GCA_000152785_01357 and 314232_SAMN02436109_GCA_000152785_01789).
- Sulfur [extracellular space] <-> Sulfur [cytosol]. Sulfur diffusion, spontaneous (no gene).
- ATP [cytosol] + H2O [cytosol] + Taurine [extracellular space] -> ADP [cytosol] + H+ [cytosol] + Phosphate [cytosol] + Taurine [cytosol]. Taurine transport via ABC system (EC 3.6.3.36), encoded by 314232_SAMN02436109_GCA_000152785_00140 or (314232_SAMN02436109_GCA_000152785_00140 and 314232_SAMN02436109_GCA_000152785_02096).
- ATP [cytosol] + H2O [cytosol] + Trehalose [extracellular space] -> ADP [cytosol] + H+ [cytosol] + Phosphate [cytosol] + Trehalose [cytosol]. Trehalose  transport via ABC system, encoded by 314232_SAMN02436109_GCA_000152785_02182.
- Phosphoenolpyruvate [cytosol] + Trehalose [extracellular space] -> Pyruvate [cytosol] + Alpha,alpha'-Trehalose 6-phosphate [cytosol]. Trehalose transport via PEP:Pyr PTS (EC 2.7.1.69), encoded by 314232_SAMN02436109_GCA_000152785_01632.
- ATP [cytosol] + H2O [cytosol] + Thiosulfate [extracellular space] -> ADP [cytosol] + H+ [cytosol] + Phosphate [cytosol] + Thiosulfate [cytosol]. Thiosulfate transport via ABC system (EC 3.6.3.25), encoded by 314232_SAMN02436109_GCA_000152785_02416 or (314232_SAMN02436109_GCA_000152785_01357 and 314232_SAMN02436109_GCA_000152785_01789).
- ATP [cytosol] + H2O [cytosol] + L-Valine [extracellular space] -> ADP [cytosol] + H+ [cytosol] + Phosphate [cytosol] + L-Valine [cytosol]. L-valine transport via ABC system, encoded by 314232_SAMN02436109_GCA_000152785_02504 or 314232_SAMN02436109_GCA_000152785_02505 or (314232_SAMN02436109_GCA_000152785_00154 and 314232_SAMN02436109_GCA_000152785_01551 and 314232_SAMN02436109_GCA_000152785_02048 and 314232_SAMN02436109_GCA_000152785_02053).
- H+ [extracellular space] + Xanthine [extracellular space] -> H+ [cytosol] + Xanthine [cytosol]. Xanthine transport in via proton symport, encoded by 314232_SAMN02436109_GCA_000152785_01562.
- ATP [cytosol] + H2O [cytosol] + D-Xylose [extracellular space] -> ADP [cytosol] + H+ [cytosol] + Phosphate [cytosol] + D-Xylose [cytosol]. D-xylose transport via ABC system, encoded by 314232_SAMN02436109_GCA_000152785_01248 or (314232_SAMN02436109_GCA_000152785_00453 and 314232_SAMN02436109_GCA_000152785_01726 and 314232_SAMN02436109_GCA_000152785_02888).
- R Acetoin [extracellular space] + ATP [cytosol] + H2O [cytosol] -> R Acetoin [cytosol] + ADP [cytosol] + H+ [cytosol] + Phosphate [cytosol]. Acetoin transport via ABC system, encoded by 314232_SAMN02436109_GCA_000152785_01753 or (314232_SAMN02436109_GCA_000152785_00338 and 314232_SAMN02436109_GCA_000152785_01753).
- R Acetoin [cytosol] + ATP [cytosol] + H2O [cytosol] -> R Acetoin [extracellular space] + ADP [cytosol] + H+ [cytosol] + Phosphate [cytosol]. Acetoin efflux  via ABC system, encoded by 314232_SAMN02436109_GCA_000152785_00338 and 314232_SAMN02436109_GCA_000152785_01753.
- ATP [cytosol] + Copper [extracellular space] + H2O [cytosol] -> ADP [cytosol] + Copper [cytosol] + H+ [cytosol] + Phosphate [cytosol]. Copper transport via ABC system (EC 3.6.3.4), encoded by 314232_SAMN02436109_GCA_000152785_00006 or 314232_SAMN02436109_GCA_000152785_01692.
- ATP [cytosol] + Copper [cytosol] + H2O [cytosol] -> ADP [cytosol] + Copper [extracellular space] + H+ [cytosol] + Phosphate [cytosol]. Copper export via ATPase (EC 3.6.3.4), encoded by 314232_SAMN02436109_GCA_000152785_00006 or 314232_SAMN02436109_GCA_000152785_01692 or (314232_SAMN02436109_GCA_000152785_00005 and 314232_SAMN02436109_GCA_000152785_00006).
- ATP [cytosol] + H2O [cytosol] + Molybdate [extracellular space] -> ADP [cytosol] + H+ [cytosol] + Molybdate [cytosol] + Phosphate [cytosol]. Molybdate transport via ABC system (EC 3.6.3.29), encoded by 314232_SAMN02436109_GCA_000152785_00145 or 314232_SAMN02436109_GCA_000152785_00192 or 314232_SAMN02436109_GCA_000152785_02416.
- ATP [cytosol] + H2O [cytosol] + Molybdate [cytosol] -> ADP [cytosol] + H+ [cytosol] + Molybdate [extracellular space] + Phosphate [cytosol]. T06232b (EC 3.6.3.29), encoded by 314232_SAMN02436109_GCA_000152785_02416.
- ATP [cytosol] + H2O [cytosol] + D-Ribose [extracellular space] -> ADP [cytosol] + H+ [cytosol] + Phosphate [cytosol] + D-Ribose [cytosol]. D-ribose transport via ABC system (EC 3.6.3.17), encoded by 314232_SAMN02436109_GCA_000152785_01743 or 314232_SAMN02436109_GCA_000152785_02182 or 314232_SAMN02436109_GCA_000152785_02888 or (314232_SAMN02436109_GCA_000152785_00108 and 314232_SAMN02436109_GCA_000152785_00111) or (314232_SAMN02436109_GCA_000152785_00452 and 314232_SAMN02436109_GCA_000152785_02888) or (314232_SAMN02436109_GCA_000152785_00453 and 314232_SAMN02436109_GCA_000152785_01363) or (314232_SAMN02436109_GCA_000152785_00453 and 314232_SAMN02436109_GCA_000152785_02888).
- ATP [cytosol] + H2O [cytosol] + D-Ribose [cytosol] -> ADP [cytosol] + H+ [cytosol] + Phosphate [cytosol] + D-Ribose [extracellular space]. D ribose transport out via ABC system, encoded by 314232_SAMN02436109_GCA_000152785_00452 and 314232_SAMN02436109_GCA_000152785_02888.